Cardiolipin Biosynthesis CL(18:1(9Z)/18:2(9Z,11Z)/18:1(9Z)/16:1(9Z)) (SMP0652920)

Organism: Rattus norvegicus
Category: Metabolite Pathway / Metabolic
Propagated by homology from SMP0214743

Summary:
Cardiolipin (CL) is an important component of the inner mitochondrial membrane where it constitutes about 20% of the total lipid composition. It is essential for the optimal function of numerous enzymes that are involved in mitochondrial energy metabolism (Wikipedia). Cardiolipin biosynthesis occurs mainly in the mitochondria, but there also exists an alternative synthesis route for CDP-diacylglycerol that takes place in the endoplasmic reticulum. This second route may supplement this pathway. All membrane-localized enzymes are coloured dark green in the image. First, dihydroxyacetone phosphate (or glycerone phosphate) from glycolysis is used by the cytosolic enzyme glycerol-3-phosphate dehydrogenase [NAD(+)] to synthesize sn-glycerol 3-phosphate. Second, the mitochondrial outer membrane enzyme glycerol-3-phosphate acyltransferase esterifies an acyl-group to the sn-1 position of sn-glycerol 3-phosphate to form 1-acyl-sn-glycerol 3-phosphate (lysophosphatidic acid or LPA). Third, the enzyme 1-acyl-sn-glycerol-3-phosphate acyltransferase converts LPA into phosphatidic acid (PA or 1,2-diacyl-sn-glycerol 3-phosphate) by esterifying an acyl-group to the sn-2 position of the glycerol backbone. PA is then transferred to the inner mitochondrial membrane to continue cardiolipin synthesis. Fourth, magnesium-dependent phosphatidate cytidylyltransferase catalyzes the conversion of PA into CDP-diacylglycerol. Fifth, CDP-diacylglycerol--glycerol-3-phosphate 3-phosphatidyltransferase synthesizes phosphatidylglycerophosphate (PGP). Sixth, phosphatidylglycerophosphatase and protein-tyrosine phosphatase dephosphorylates PGP to form phosphatidylglycerol (PG). Last, cardiolipin synthase catalyzes the synthesis of cardiolipin by transferring a phosphatidyl group from a second CDP-diacylglycerol to PG. It requires a divalent metal cation cofactor.

References:
PMID 15057822, PMID 22673903, PMID 15489334, PMID 15632090